L-methionine biosynthesis I in an organism or community that the file does not name
Subsystem of filtered-Reactions.tbl (DriesClose/Validation-PaRMMoSaHN), a genome-scale metabolic model of an organism or community that the file does not name. It holds 19 reactions and 6 genes.

- Succinyl-CoA + L-Homoserine => CoA + O-Succinyl-L-homoserine in the cytosol. Succinyl-CoA:L-homoserine O-succinyltransferase (EC 2.3.1.46), encoded by BCPNCO_09420.
- H+ + Succinate + Cystathionine <=> L-Cysteine + O-Succinyl-L-homoserine in the cytosol. O-Succinyl-L-homoserine succinate-lyase (adding cysteine) (EC 2.5.1.48), encoded by BCPNCO_02180 or BCPNCO_02185 or BCPNCO_04915.
- H2O + L-Cysteine => H+ + Pyruvate + NH3 + H2S in the cytosol. L-Cysteine hydrogen-sulfide-lyase (deaminating; pyruvate-forming) (EC 4.4.1.1, 4.2.1.15), encoded by BCPNCO_00570 or BCPNCO_02180 or BCPNCO_02185 or BCPNCO_04915.
- H2O + L-Cystine <=> Pyruvate + NH3 + Thiocysteine in the cytosol. L-Cystine L-Cysteine-lyase (deaminating) (EC 4.4.1.1, 4.2.1.15), encoded by BCPNCO_00570 or BCPNCO_02180 or BCPNCO_02185 or BCPNCO_04915.
- H2S + O-Succinyl-L-homoserine <=> Homocysteine + Succinate in the cytosol. O4-succinyl-L-homoserine:hydrogen sulfide S-(3-amino-3-carboxypropyl)transferase (EC 2.5.1.48), encoded by BCPNCO_02180 or BCPNCO_02185 or BCPNCO_04915.
- Selenocysteine + O-Succinylhomoserine <=> H+ + Succinate + Selenocystathionine in the cytosol. O4-succinyl-L-homoserine:L-selenocysteine Se-(3-amino-3-carboxypropyl)transferase (EC 2.5.1.48), encoded by BCPNCO_02180 or BCPNCO_02185 or BCPNCO_04915.
- L-Cysteine + O-Succinyl-L-homoserine <=> H+ + Succinate + (2R)-2-azaniumyl-4-{[(2R)-2-azaniumyl-2-carboxylatoethyl]sulfanyl}butanoate in the cytosol. O-Succinyl-L-homoserine succinate-lyase (adding cysteine) (EC 2.5.1.48), encoded by BCPNCO_02180 or BCPNCO_02185 or BCPNCO_04915.
- H2O + (2R)-2-azaniumyl-4-{[(2R)-2-azaniumyl-2-carboxylatoethyl]sulfanyl}butanoate => Pyruvate + NH3 + Homocysteine in the cytosol. L-cystathionine L-homocysteine-lyase (deaminating; pyruvate-forming) (EC 4.4.1.13, 4.4.1.6, 4.4.1.8), encoded by BCPNCO_04915.
- Homocysteine + 5-Methyltetrahydrofolate => L-Methionine + Tetrahydrofolate in the cytosol. 5-Methyltetrahydrofolate:L-homocysteine S-methyltransferase (EC 2.1.1.13), encoded by BCPNCO_03130.
- H2O + Selenocystathionine => Pyruvate + NH3 + Selenohomocysteine in the cytosol. Selenocystathionine L-homocysteine-lyase (deaminating) (EC 4.4.1.13, 4.4.1.6, 4.4.1.8), encoded by BCPNCO_04915.
- Selenohomocysteine + 5-Methyltetrahydropteroyltri-L-glutamate <=> Selenomethionine + Tetrahydropteroyltri-L-glutamate in the cytosol. 5-methyltetrahydropteroyltri-L-glutamate:L-selenohomocysteine Se-methyltransferase (EC 2.1.1.13), encoded by BCPNCO_03130.
- Selenocysteine + O-Acetylhomoserine <=> H+ + Acetate + Selenocystathionine in the cytosol. O-Acetylhomoserine succinate-lyase (adding cysteine) (EC 2.5.1.48), encoded by BCPNCO_02180 or BCPNCO_02185 or BCPNCO_04915.
- O-Acetyl-L-homoserine + L-Cysteine <=> H+ + Acetate + Cystathionine in the cytosol. O-Acetyl-L-homoserine succinate-lyase (adding cysteine) (EC 2.5.1.48), encoded by BCPNCO_02180 or BCPNCO_02185 or BCPNCO_04915.
- H2O + Cystathionine => Pyruvate + NH3 + Homocysteine in the cytosol. Cystathionine L-homocysteine-lyase (deaminating) (EC 4.4.1.13, 4.4.1.6, 4.4.1.8), encoded by BCPNCO_04915.
- Selenocysteine + O-Phosphorylhomoserine <=> Phosphate + H+ + Selenocystathionine in the cytosol. O-phosphorylhomoserine:selenocysteine Se-(3-amino-3-carboxypropyl)transferase (EC 2.5.1.48), encoded by BCPNCO_02180 or BCPNCO_02185 or BCPNCO_04915.
- MTTL + O-Succinyl-L-homoserine => H+ + L-Methionine + Succinate in the cytosol. O-succinylhomoserine lyase (methanethiol) (EC 2.5.1.48), encoded by BCPNCO_02180 or BCPNCO_02185 or BCPNCO_04915.
- H2O + H+ + S-Alkyl-L-cysteine => Pyruvate + NH3 + Alkyl thiol in the cytosol. S-Alkyl-L-cysteine alkylthiol-lyase (deaminating) (EC 4.4.1.13, 4.4.1.6, 4.4.1.8), encoded by BCPNCO_04915.
- H2O + H+ + S-Aryl-L-cysteine => Pyruvate + NH3 + RSH in the cytosol. RS-CH2-CH(NH3+)COO- thiol-lyase (deaminating) (EC 4.4.1.13, 4.4.1.6, 4.4.1.8), encoded by BCPNCO_04915.
- O-Phospho-L-homoserine + Selenocysteine => Phosphate + Selenocystathionine in the cytosol. O-phosphorylhomoserine:selenocysteine Se-(3-amino-3-carboxypropyl)transferase (EC 2.5.1.48), encoded by BCPNCO_02180 or BCPNCO_02185 or BCPNCO_04915.

Genes: BCPNCO_00570, BCPNCO_02180, BCPNCO_02185, BCPNCO_04915, BCPNCO_03130, BCPNCO_09420